One subsystem of TBepi4208_SEED_model (celawson87/reverseEcology), a genome-scale metabolic model of an organism or community that the file does not name: 5 reactions and 8 genes.
The model file names no subsystems; reactions are grouped by the subsystem or pathway that their identifiers have in BiGG, VMH, KEGG or MetaCyc, so a group may be only a fragment of its pathway.

reaction | equation | compartment | EC | gene rule | PMID
N-(L-Argininosuccinate) arginie-lyase | L-Argininosuccinate ⇌ Fumarate + L-Arginine | cytosol_0 | 4.3.2.1 | TBepi4208_CDS_870 | -
L-Aspartic acid:oxygen oxidoreductase (deaminating) | L-Aspartate + H2O + O2 → Oxaloacetate + NH3 + H2O2 | cytosol_0 | 1.4.3.16 | TBepi4208_CDS_582 | -
L-Glutamine:D-fructose-6-phosphate aminotransferase (hexose | D-fructose-6-phosphate + L-Glutamine ⇌ L-Glutamate + D-Glucosamine phosphate | cytosol_0 | 2.6.1.16 | TBepi4208_CDS_221 | -
L-Glutamate:NADP+ oxidoreductase (transaminating) | NADP + 2 L-Glutamate ⇌ H+ + 2-Oxoglutarate + L-Glutamine + NADPH | cytosol_0 | 1.4.1.13 | TBepi4208_CDS_137 and (TBepi4208_CDS_135 or TBepi4208_CDS_136) | -
4-Aminobutanoate:2-oxoglutarate aminotransferase | GABA + 2-Oxoglutarate ⇌ 4-Oxobutanoate + L-Glutamate | cytosol_0 | 2.6.1.19 | TBepi4208_CDS_675 or TBepi4208_CDS_674 | -

Subsystem: Alanine, aspartate and glutamate metabolism